Pantothenate and CoA biosynthesis in an organism or community that the file does not name
Subsystem of PSTv4 (gregmedlock/psy_recon), a genome-scale metabolic model of an organism or community that the file does not name. It holds 7 reactions and 6 genes.
The model file names no subsystems; reactions are grouped by the subsystem or pathway that their identifiers have in BiGG, VMH, KEGG or MetaCyc, so a group may be only a fragment of its pathway.

- 4-phosphopantothenate + CTP + L-Cysteine -> (R)-4'-Phosphopantothenoyl-L-cysteine + PPi + CMP + 2 H+ in the cytosol. (R)-4'-Phosphopantothenate:L-cysteine ligase (EC 6.3.2.5), encoded by PSPTO_0085.
- H+ + (R)-4'-Phosphopantothenoyl-L-cysteine -> CO2 + Phosphopantetheine in the cytosol. N-[(R)-4'-Phosphopantothenoyl]-L-cysteine carboxy-lyase (EC 4.1.1.36), encoded by PSPTO_0085.
- Phosphopantetheine + ATP <-> Dephospho-CoA + PPi in the cytosol. ATP:pantetheine-4'-phosphate adenylyltransferase (EC 2.7.7.3), encoded by PSPTO_0417.
- Pantoate + NADP <-> 2-Dehydropantoate + NADPH + H+ in the cytosol. (R)-Pantoate:NADP+ 2-oxidoreductase (EC 1.1.1.169), encoded by PSPTO_4394.
- H2O + 3-Methyl-2-oxobutanoate + 5-10-Methylenetetrahydrofolate <-> Tetrahydrofolate + 2-Dehydropantoate in the cytosol. 5,10-Methylenetetrahydrofolate:3-methyl-2-oxobutanoate hydroxymethyltransferase (EC 2.1.2.11), encoded by PSPTO_0961.
- NADPH + H+ + ALCTT <-> NADP + 2,3-Dihydroxy-isovalerate in the cytosol. 2,3-Dihydroxy-3-methylbutanoate:NADP+ oxidoreductase (isomerizing) (EC 1.1.1.86), encoded by PSPTO_0983.
- 2,3-Dihydroxy-isovalerate -> H2O + 3-Methyl-2-oxobutanoate in the cytosol. 2,3-Dihydroxy-3-methylbutanoate hydro-lyase (EC 4.2.1.9), encoded by PSPTO_5057.

Genes: PSPTO_0085, PSPTO_5057, PSPTO_0417, PSPTO_4394, PSPTO_0961, PSPTO_0983